One subsystem of AGORA2 Salmonella enterica subsp enterica serovar Heidelberg str CFSAN00322, a genome-scale metabolic model of Salmonella enterica subsp enterica serovar Heidelberg str CFSAN00322, version 2.01: 5 reactions and 6 genes.

- L-Carnitinyl-CoA <-> crotonobetainyl-CoA + H2O in the cytosol. Carnityl-CoA dehydratse (EC 4.2.1.149), encoded by CFSAN00322_RS25505.
- 2,3-Dihydroxybenzoate + ATP + H+ -> (2,3-Dihydroxybenzoyl)adenylate + Diphosphate in the cytosol. 2,3-dihydroxybenzoate adenylate synthase (EC 2.7.7.58), encoded by CFSAN00322_RS32470.
- NADP+ + Protein dithiol <-> H+ + NADPH + Protein disulfide in the cytosol. NADPH protein-disulfide oxidoreductase, encoded by CFSAN00322_RS39005.
- Ubiquinone-8 + Tricarballylate -> cis-Aconitate + Ubiquinol-8 in the cytosol. Tricarballylate oxidase, encoded by CFSAN00322_RS41510 and CFSAN00322_RS41505.
- H2O + Peptide-L-methionine + Oxidized thioredoxin <-> Peptide-L-methionine (R)-S-oxide + Reduced thioredoxin in the cytosol. Peptide-methionine thioredoxin-disulfide S-oxidoreductase, encoded by CFSAN00322_RS35145.

Subsystem: Others